GCA_010120595.1 (dienerlab/2026_strain_course): staphylopine biosynthesis
Organism: an organism or community that the file does not name
5 reactions and 1 gene.

1. glutamine racemase (rxn00417_c0), EC 5.1.1.10, 5.1.1.1
   L-Glutamine <-> D-Glutamine  (cytosol)
   Genes: CP038020_1_66
   KEGG R00579; MetaNetX MNXR106589

2. serine racemase (rxn00425_c0), EC 5.1.1.10, 5.1.1.1
   L-Serine <-> D-Serine  (cytosol)
   Genes: CP038020_1_66
   KEGG R00589; MetaNetX MNXR104348

3. ornithine racemase (rxn00472_c0), EC 5.1.1.10, 5.1.1.1
   Ornithine <-> D-Ornithine  (cytosol)
   Genes: CP038020_1_66
   KEGG R00672; MetaNetX MNXR106636

4. 2-Amino-3-mercaptopropionic acid racemase (rxn00652_c0), EC 5.1.1.10, 5.1.1.1
   L-Cysteine <-> D-Cysteine  (cytosol)
   Genes: CP038020_1_66
   KEGG R00903; MetaNetX MNXR106740

5. amino-acid racemase (rxn05955_c0), EC 5.1.1.10, 5.1.1.1
   L-Amino acid <-> D-Amino acid  (cytosol)
   Genes: CP038020_1_66
   KEGG R01265; MetaNetX MNXR106895